SvH1_transposed_filled_constrained (YahyaFarooqi/AntiGEM): Fatty acid synthesis
Organism: Bacillus subtilis subsp. subtilis str. 168
7 reactions and 9 genes.
The model file names no subsystems; reactions are grouped by the subsystem or pathway that their identifiers have in BiGG, VMH, KEGG or MetaCyc, so a group may be only a fragment of its pathway.

1. B-ketoacyl synthetase (Iso-C14:0) (KAS1), EC 2.3.1.41
   14 H+ + Isobutyryl-CoA + 5 Malonyl CoA + 10 NADPH → 5 CO2 + 6 CoA + Fatty acid (Iso-C14:0) + 4 H2O + 10 NADP+  (cytosol)
   Genes: (fabD and fabF and fabG and fabHA and fabI and ycsD) or (fabD and fabF and fabG and fabHB and fabL and fabZ)
   MetaNetX MNXR100907

2. B-ketoacyl synthetase (octadecanoate) (KAS13), EC 2.3.1.41
   Acetyl-CoA + 23 H+ + 8 Malonyl CoA + 16 NADPH → 8 CO2 + 9 CoA + 7 H2O + 16 NADP+ + Octadecanoate (n-C18:0)  (cytosol)
   Genes: (fabD and fabF and fabG and fabHA and fabI and ycsD) or (fabD and fabF and fabG and fabHB and fabL and fabZ)
   MetaNetX MNXR100911

3. B-ketoacyl synthetase (Iso-C15:0) (KAS3), EC 2.3.1.41
   14 H+ + Isovaleryl-CoA + 5 Malonyl CoA + 10 NADPH → 5 CO2 + 6 CoA + Fatty acid (Iso-C15:0) + 4 H2O + 10 NADP+  (cytosol)
   Genes: (fabD and fabF and fabG and fabHB and fabL and fabZ) or (fabD and fabF and fabG and fabHA and fabI and ycsD)
   MetaNetX MNXR100919

4. B-ketoacyl synthetase (Anteiso-C15:0) (KAS4), EC 2.3.1.41
   2-Methylbutanoyl-CoA + 14 H+ + 5 Malonyl CoA + 10 NADPH → 5 CO2 + 6 CoA + Fatty acid (Anteiso-C15:0) + 4 H2O + 10 NADP+  (cytosol)
   Genes: (fabD and fabF and fabG and fabHA and fabI and ycsD) or (fabD and fabF and fabG and fabHB and fabL and fabZ)
   MetaNetX MNXR100920

5. B-ketoacyl synthetase (Iso-C16:0) (KAS6), EC 2.3.1.41
   17 H+ + Isobutyryl-CoA + 6 Malonyl CoA + 12 NADPH → 6 CO2 + 7 CoA + Fatty acid (iso-C16:0) + 5 H2O + 12 NADP+  (cytosol)
   Genes: (fabD and fabF and fabG and fabHA and fabI and ycsD) or (fabD and fabF and fabG and fabHB and fabL and fabZ)
   MetaNetX MNXR100922

6. B-ketoacyl synthetase (Iso-C17:0) (KAS11), EC 2.3.1.41
   17 H+ + Isovaleryl-CoA + 6 Malonyl CoA + 12 NADPH → 6 CO2 + 7 CoA + Fatty acid (Iso-C17:0) + 5 H2O + 12 NADP+  (cytosol)
   Genes: (fabD and fabF and fabG and fabHA and fabI and ycsD) or (fabD and fabF and fabG and fabHB and fabL and fabZ)
   MetaNetX MNXR100909

7. B-ketoacyl synthetase (Anteiso-C17:0) (KAS12), EC 2.3.1.41
   2-Methylbutanoyl-CoA + 17 H+ + 6 Malonyl CoA + 12 NADPH → 6 CO2 + 7 CoA + Fatty acid (Anteiso-C17:0) + 5 H2O + 12 NADP+  (cytosol)
   Genes: (fabD and fabF and fabG and fabI and ycsD) or (fabD and fabF and fabG and fabHB and fabL and fabZ)
   MetaNetX MNXR100910

Genes: fabD, fabF, fabG, fabHA, fabI, ycsD, fabHB, fabL, fabZ